Pathway: Cysteine and methionine metabolism - Campylobacter jejuni 4031
KEGG pathway cjx00270
Organism: Campylobacter jejuni 4031 (Prokaryotes > Bacteria > Campylobacterota > Campylobacter)
Projected from a reference pathway through KEGG orthologs, so not all of it need apply to this organism.
Only part of this genome's gene assignments is listed here.
Class: Metabolism > Amino acid metabolism

Cysteine and methionine are sulfur-containing amino acids. Cysteine is synthesized from serine through different pathways in different organism groups. In bacteria and plants, cysteine is converted from serine (via acetylserine) by transfer of hydrogen sulfide. In animals, methionine-derived homocysteine is used as sulfur source and its condensation product with serine (cystathionine) is converted to cysteine. Cysteine is metabolized to pyruvate in multiple routes. Methionine is an essential amino acid, which animals cannot synthesize. In bacteria and plants, methionine is synthesized from aspartate. S-Adenosylmethionine (SAM), synthesized from methionine and ATP, is a methyl group donor in many important transfer reactions including DNA methylation for regulation of gene expression. SAM may also be used to regenerate methionine in the methionine salvage pathway.

Cysteine biosynthesis, serine => cysteine (module M00021, complete in this genome):
1. L-Serine <=> O-Acetyl-L-serine. L-Serine + Acetyl-CoA <=> O-Acetyl-L-serine + CoA (R00586, EC 2.3.1.30). Catalysed by serine O-acetyltransferase: BN867_07640.
2. O-Acetyl-L-serine + Hydrogen sulfide => L-Cysteine. O-Acetyl-L-serine + Hydrogen sulfide <=> L-Cysteine + Acetate (R00897, EC 2.5.1.47). Catalysed by cysteine synthase: BN867_08980.

Methionine biosynthesis, aspartate => homoserine => methionine (module M00017, partly present):
1. L-Aspartate => 4-Phospho-L-aspartate. ATP + L-Aspartate <=> ADP + 4-Phospho-L-aspartate (R00480, EC 2.7.2.4). Catalysed by aspartate kinase: BN867_05910.
2. 4-Phospho-L-aspartate => L-Aspartate 4-semialdehyde. L-Aspartate 4-semialdehyde + Orthophosphate + NADP+ <=> 4-Phospho-L-aspartate + NADPH + H+ (R02291, EC 1.2.1.11). Catalysed by aspartate-semialdehyde dehydrogenase: BN867_10110.
3. L-Aspartate 4-semialdehyde <=> L-Homoserine. L-Homoserine + NAD+ <=> L-Aspartate 4-semialdehyde + NADH + H+ (R01773, EC 1.1.1.3). Catalysed by homoserine dehydrogenase: BN867_01410. Alternatively: L-Homoserine + NADP+ <=> L-Aspartate 4-semialdehyde + NADPH + H+ (R01775, EC 1.1.1.3). Catalysed by homoserine dehydrogenase: BN867_01410.
4. L-Homoserine <=> O-Succinyl-L-homoserine. Reaction R01777.
5. O-Succinyl-L-homoserine => L-Cystathionine. Reaction R03260.
6. From the product of step 3: L-Homoserine => O-Phospho-L-homoserine. ATP + L-Homoserine <=> ADP + O-Phospho-L-homoserine (R01771, EC 2.7.1.39). Catalysed by homoserine kinase: BN867_01250.
7. O-Phospho-L-homoserine => L-Cystathionine. Reaction R13363.
8. L-Cystathionine => L-Homocysteine. L-Cystathionine + H2O <=> L-Homocysteine + Ammonia + Pyruvate (R01286, EC 4.4.1.13). Catalysed by cysteine-S-conjugate beta-lyase: BN867_13740.
9. L-Homocysteine => L-Methionine. 5-Methyltetrahydropteroyltri-L-glutamate + L-Homocysteine <=> Tetrahydropteroyltri-L-glutamate + L-Methionine (R04405, EC 2.1.1.14). Catalysed by 5-methyltetrahydropteroyltriglutamate--homocysteine methyltransferase: BN867_11960.

Further reactions:
- L-Methionine => S-Adenosyl-L-methionine. Orthophosphate + Diphosphate + S-Adenosyl-L-methionine <=> ATP + L-Methionine + H2O (R00177, EC 2.5.1.6). Catalysed by S-adenosylmethionine synthetase: BN867_10880.
- 5'-Methylthioadenosine => 5-Methylthio-D-ribose. 5'-Methylthioadenosine + H2O <=> Adenine + 5-Methylthio-D-ribose (R01401, EC 3.2.2.9). Catalysed by adenosylhomocysteine/aminodeoxyfutalosine nucleosidase: BN867_01080.
- 5'-Methylthioadenosine => S-Methyl-5-thio-D-ribose 1-phosphate. 5'-Methylthioadenosine + Orthophosphate <=> Adenine + S-Methyl-5-thio-D-ribose 1-phosphate (R01402, EC 2.4.2.28). Catalysed by purine-nucleoside/S-methyl-5'-thioadenosine phosphorylase / adenosine deaminase: BN867_12100.
- S-Adenosyl-L-homocysteine => S-Ribosyl-L-homocysteine. S-Adenosyl-L-homocysteine + H2O <=> S-Ribosyl-L-homocysteine + Adenine (R00194, EC 3.2.2.9). Catalysed by adenosylhomocysteine/aminodeoxyfutalosine nucleosidase: BN867_01080.
- S-Ribosyl-L-homocysteine => L-Homocysteine. S-Ribosyl-L-homocysteine <=> (S)-4,5-Dihydroxypentane-2,3-dione + L-Homocysteine (R01291, EC 4.4.1.21). Catalysed by S-ribosylhomocysteine lyase: BN867_11930.
- 2-Oxobutanoate <=> (S)-2-Aminobutanoate. (S)-2-Aminobutanoate + 2-Oxoglutarate <=> 2-Oxobutanoate + L-Glutamate (R10991, EC 2.6.1.42). Catalysed by branched-chain amino acid aminotransferase: BN867_02470.
- L-Cysteine <=> Pyruvate. L-Cysteine + H2O <=> Hydrogen sulfide + Pyruvate + Ammonia (R00782, EC 4.4.1.13). Catalysed by cysteine-S-conjugate beta-lyase: BN867_13740.
- 3-Sulfino-L-alanine => 3-Sulfinylpyruvate. 3-Sulfino-L-alanine + 2-Oxoglutarate <=> 3-Sulfinylpyruvate + L-Glutamate (R02619, EC 2.6.1.1). Catalysed by aspartate aminotransferase: BN867_07630.
- Mercaptopyruvate => 3-Mercaptolactate. 3-Mercaptolactate + NAD+ <=> Mercaptopyruvate + NADH + H+ (R03104, EC 1.1.1.27). Catalysed by L-lactate dehydrogenase: BN867_11620.
- L-Cysteine <=> Mercaptopyruvate. L-Cysteine + 2-Oxoglutarate <=> Mercaptopyruvate + Glutamate (R00896, EC 2.6.1.1). Catalysed by aspartate aminotransferase: BN867_07630.
- L-Cysteate <=> 3-Sulfopyruvate. L-Cysteate + 2-Oxoglutarate <=> 3-Sulfopyruvate + L-Glutamate (R02433, EC 2.6.1.1). Catalysed by aspartate aminotransferase: BN867_07630.
- L-Cystine => Thiocysteine. L-Cystine + H2O <=> Pyruvate + Ammonia + Thiocysteine (R02408, EC 4.4.1.13). Catalysed by cysteine-S-conjugate beta-lyase: BN867_13740.
- L-Serine => Dehydroalanine. L-Serine <=> Dehydroalanine + H2O (R00590, EC 4.3.1.17). Catalysed by L-serine dehydratase: BN867_15930.
- O-Phospho-L-serine <=> 3-Phosphonooxypyruvate. O-Phospho-L-serine + 2-Oxoglutarate <=> 3-Phosphonooxypyruvate + L-Glutamate (R04173, EC 2.6.1.52). Catalysed by phosphoserine aminotransferase: BN867_03010.
- 3-Phosphonooxypyruvate <=> 3-Phospho-D-glycerate. 3-Phospho-D-glycerate + NAD+ <=> 3-Phosphonooxypyruvate + NADH + H+ (R01513, EC 1.1.1.95). Catalysed by D-3-phosphoglycerate dehydrogenase / 2-oxoglutarate reductase: BN867_08770.
- O-Phospho-L-serine => L-Cysteine. O-Phospho-L-serine + Hydrogen sulfide <=> L-Cysteine + Orthophosphate (R07274, EC 2.5.1.47). Catalysed by cysteine synthase: BN867_08980.
- 1-Aminocyclopropane-1-carboxylate => 2-Oxobutanoate. 1-Aminocyclopropane-1-carboxylate + H2O <=> 2-Oxobutanoate + Ammonia (R00997, EC 3.5.99.7). Catalysed by 1-aminocyclopropane-1-carboxylate deaminase: BN867_06090.
- (2R)-3-Sulfolactate <=> 3-Sulfopyruvate. (2R)-3-Sulfolactate + NAD+ <=> 3-Sulfopyruvate + NADH + H+ (R07136, EC 1.1.1.37). Catalysed by malate dehydrogenase: BN867_05420.

Modules complete in this genome:
- Cysteine biosynthesis, serine => cysteine (M00021)
